RNA polymerase - Mycobacterium tuberculosis CCDC5180
KEGG pathway mtl03020
Organism: Mycobacterium tuberculosis CCDC5180 (Prokaryotes > Bacteria > Actinomycetota > Mycobacterium)
Genes are placed on KEGG's reference pathway by orthology. The organism may not use every step.
Class: Genetic Information Processing > Transcription

[Genes]
  CCDC5180_0610: DNA-directed RNA polymerase subunit beta [K03043; EC 2.7.7.6]
  CCDC5180_0611: DNA-directed RNA polymerase subunit beta' [K03046; EC 2.7.7.6]
  CCDC5180_3156: DNA-directed RNA polymerase subunit alpha [K03040; EC 2.7.7.6]
  CCDC5180_1279: DNA-directed RNA polymerase subunit omega [K03060; EC 2.7.7.6]
